Lactobacillus rhamnosus strain Lrh7 (Tjmoutinho/Lactobacillus): Fatty acid biosynthesis
Organism: Lacticaseibacillus rhamnosus
12 reactions and 5 genes.
The model file names no subsystems; reactions are grouped by the subsystem or pathway that their identifiers have in BiGG, VMH, KEGG or MetaCyc, so a group may be only a fragment of its pathway.

- CoA + H+ + hexadecanoyl-acp ⇌ Palmitoyl-CoA + ACP in the cytosol. [Acyl-carrier-protein] acetyltransferase, encoded by 47715_._152_._peg_._592.
- H+ + Malonyl-CoA + ACP ⇌ CoA + Malonyl-acyl-carrierprotein- in the cytosol. Malonyl-CoA:[acyl-carrier-protein] S-malonyltransferase (EC 2.3.1.39, 2.3.1.85, 2.3.1.86), encoded by 47715_._152_._peg_._592.
- Butyryl-ACP + Malonyl-acyl-carrierprotein- → CO2 + 3-Oxohexanoyl-[acp] + ACP in the cytosol. butyryl-[acyl-carrier protein]:malonyl-[acyl-carrier-protein] C-acyltransferase (decarboxylating) (EC 2.3.1.179, 2.3.1.180, 2.3.1.41), encoded by 47715_._152_._peg_._589 and 47715_._152_._peg_._594.
- Acetyl-CoA + ACP ⇌ CoA + Acetyl-ACP in the cytosol. acetyl-CoA:[acyl-carrier-protein] S-acetyltransferase (EC 2.3.1.179, 2.3.1.180, 2.3.1.38), encoded by 47715_._152_._peg_._589 and 47715_._152_._peg_._594.
- Malonyl-acyl-carrierprotein- + Acetyl-ACP → CO2 + Acetoacetyl-ACP + ACP in the cytosol. Acyl-[acyl-carrier-protein]:malonyl-[acyl-carrier-protein] C-acyltransferase (decarboxylating) (EC 2.3.1.179, 2.3.1.180, 2.3.1.41), encoded by 47715_._152_._peg_._589 and 47715_._152_._peg_._594.
- H+ + Hexanoyl-ACP + Malonyl-acyl-carrierprotein- → CO2 + 3-oxooctanoyl-acp + ACP in the cytosol. hexanoyl-[acyl-carrier protein]:malonyl-[acyl-carrier-protein] C-acyltransferase (decarboxylating) (EC 2.3.1.179, 2.3.1.180, 2.3.1.41), encoded by 47715_._152_._peg_._589 and 47715_._152_._peg_._594.
- Decanoyl-ACP + Malonyl-acyl-carrierprotein- → CO2 + 3-oxododecanoyl-acp + ACP in the cytosol. Decanoyl-[acyl-carrier protein]:malonyl-[acyl-carrier-protein] C-acyltransferase (decarboxylating) (EC 2.3.1.179, 2.3.1.180, 2.3.1.41), encoded by 47715_._152_._peg_._589 and 47715_._152_._peg_._594.
- Dodecanoyl-ACP + Malonyl-acyl-carrierprotein- → CO2 + 3-oxotetradecanoyl-acp + ACP in the cytosol. dodecanoyl-[acyl-carrier-protein]:malonyl-[acyl-carrier-protein] C-acyltransferase (decarboxylating) (EC 2.3.1.179, 2.3.1.180, 2.3.1.41), encoded by 47715_._152_._peg_._589 and 47715_._152_._peg_._594.
- Myristoyl-ACP + Malonyl-acyl-carrierprotein- → CO2 + 3-oxohexadecanoyl-acp + ACP in the cytosol. Tetradecanoyl-[acyl-carrier protein]:malonyl-[acyl-carrier-protein] C-acyltransferase (decarboxylating) (EC 2.3.1.179, 2.3.1.180, 2.3.1.41), encoded by 47715_._152_._peg_._589 and 47715_._152_._peg_._594.
- Octanoyl-ACP + Malonyl-acyl-carrierprotein- → CO2 + 3-oxodecanoyl-acp + ACP in the cytosol. Octanoyl-[acyl-carrier protein]:malonyl-[acyl-carrier-protein] C-acyltransferase (decarboxylating) (EC 2.3.1.179, 2.3.1.180, 2.3.1.41), encoded by 47715_._152_._peg_._589 and 47715_._152_._peg_._594.
- ATP + CoA + Palmitate → PPi + AMP + H+ + Palmitoyl-CoA in the cytosol. Palmitate:CoA ligase (AMP-forming) (EC 6.2.1.3), encoded by 47715_._152_._peg_._395.
- ATP + Acetyl-CoA + H2CO3 ⇌ ADP + Phosphate + H+ + Malonyl-CoA in the cytosol. Acetyl-CoA:carbon-dioxide ligase (ADP-forming) (EC 6.4.1.2), encoded by 47715_._152_._peg_._1664.